Galactose metabolism in Escherichia coli P0302308 3
Subsystem of AGORA2 Escherichia coli P0302308 3, a genome-scale metabolic model of Escherichia coli P0302308 3, version 2.01. It holds 11 reactions and 12 genes.

1. galactonate dehydratase (GALCTND), EC 4.2.1.6
   D-Galactonate => 2-Dehydro-3-deoxy-D-galactonate + Water  (cytosol)
   Genes: ECP03023083_RS21855
   MetaNetX MNXR2500

2. 2-dehydro-3-deoxygalactonokinase (DDGALK), EC 2.7.1.58
   2-Dehydro-3-deoxy-D-galactonate + ATP => 2-Dehydro-3-deoxy-D-galactonate 6-phosphate + ADP + proton  (cytosol)
   Genes: ECP03023083_RS21865
   MetaNetX MNXR33792

3. 2-dehydro-3-deoxy-6-phosphogalactonate aldolase (DDPGALA), EC 4.1.2.21
   2-Dehydro-3-deoxy-D-galactonate 6-phosphate <=> Glyceraldehyde 3-phosphate + Pyruvate  (cytosol)
   Genes: ECP03023083_RS21860
   MetaNetX MNXR55208

4. Tagatose-bisphosphate aldolase (TGBPA), EC 4.1.2.40
   D-Tagatose 1,6-biphosphate <=> Dihydroxyacetone phosphate + Glyceraldehyde 3-phosphate  (cytosol)
   Genes: ECP03023083_RS19085
   MetaNetX MNXR51075

5. Galactitol-1-phosphate dehydrogenase (GLTPD), EC 1.1.1.251
   Galactitol 1-phosphate + Nicotinamide adenine dinucleotide <=> proton + Nicotinamide adenine dinucleotide - reduced + D-Tagatose 6-phosphate  (cytosol)
   Genes: ECP03023083_RS13175
   MetaNetX MNXR2713

6. b-galactosidase (LACZ), EC 3.2.1.23
   Water + Lactose => D-Galactose + D-glucose  (cytosol)
   Genes: ECP03023083_RS03415
   MetaNetX MNXR93705

7. Galactokinase (GALK), EC 2.7.1.6
   ATP + D-Galactose => ADP + D-galactopyranose 1-phosphate + proton  (cytosol)
   Genes: ECP03023083_RS05420
   MetaNetX MNXR32659

8. Galactose-1-Phosphate Uridylyltransferase (GALT), EC 2.7.7.10, 2.7.7.64
   D-galactopyranose 1-phosphate + proton + UTP <=> Diphosphate + UDP-D-galactose(2-)  (cytosol)
   Genes: ECP03023083_RS05425
   Rhea 14212; KEGG R00502; MetaNetX MNXR100014

9. UDPglucose 4-Epimerase (UDPG4E), EC 5.1.3.2
   UDPglucose <=> UDP-D-galactose(2-)  (cytosol)
   Genes: ECP03023083_RS05430 or ECP03023083_RS12950
   KEGG R00291; MetaNetX MNXR105057

10. UDPglucose-Hexose-1-Phosphate Uridylyltransferase (UGLT), EC 2.7.7.12
   D-galactopyranose 1-phosphate + UDPglucose <=> D-Glucose 1-phosphate + UDP-D-galactose(2-)  (cytosol)
   KEGG R00955; MetaNetX MNXR105090

11. UTP-Glucose-1-Phosphate Uridylyltransferase (GALU), EC 2.7.7.9
   D-Glucose 1-phosphate + proton + UTP <=> Diphosphate + UDPglucose  (cytosol)
   Genes: ECP03023083_RS12945 or ECP03023083_RS08925
   MetaNetX MNXR69105